One subsystem of Path2Models BMID000000140921, a genome-scale metabolic model of Pediococcus claussenii (strain ATCC BAA-344 / DSM 14800 / JCM 18046 / KCTC 3811 / P06): 1 reaction and 8 genes.
The model assigns no subsystems; reactions are grouped by the KEGG pathway of their KEGG reaction, so a group may be only a fragment of its pathway. Arrows are two-way because the pipeline did not curate directions.

reaction | equation | compartment | EC | gene rule | PMID
Acetyl-CoA:carbon-dioxide ligase (ADP-forming) | H(+) + malonyl-CoA(5-) + ADP + phosphate ⇌ acetyl-CoA(4-) + ATP + bicarbonate | intracellular | 6.4.1.2 | PECL_110 or PECL_112 or PECL_113 or PECL_114 or PECL_365 or PECL_366 or PECL_367 or PECL_368 | -

Subsystem: Tetracycline biosynthesis